Alanine, aspartate and glutamate metabolism in Thermomonospora curvata DSM 43183
Subsystem of KBase model GCF_000024385.1, a genome-scale metabolic model of Thermomonospora curvata DSM 43183. It holds 13 reactions and 18 genes.
The model file names no subsystems; reactions are grouped by the subsystem or pathway that their identifiers have in BiGG, VMH, KEGG or MetaCyc, so a group may be only a fragment of its pathway.

reaction | equation | compartment | EC | gene rule | PMID
L-Aspartic acid:oxygen oxidoreductase (deaminating) | H2O + O2 + L-Aspartate -> NH3 + H2O2 + Oxaloacetate | cytosol | 1.4.3.16, 1.4.3.2 | TCUR_RS22065 | -
L-Aspartate:2-oxoglutarate aminotransferase | 2-Oxoglutarate + L-Aspartate <-> L-Glutamate + Oxaloacetate | cytosol | 2.6.1.1 | TCUR_RS00995 and TCUR_RS21415 and TCUR_RS12910 and TCUR_RS11130 | -
L-glutamine:D-fructose-6-phosphate isomerase (deaminating) | L-Glutamine + D-fructose-6-phosphate <-> L-Glutamate + D-Glucosamine phosphate | cytosol | 2.6.1.16 | TCUR_RS20980 | -
(S)-1-pyrroline-5-carboxylate:NAD+ oxidoreductase | 2 H2O + NAD + 1-Pyrroline-5-carboxylate <-> NADH + L-Glutamate + H+ | cytosol | 1.5.1.12 | TCUR_RS19745 | -
L-Glutamate:NAD+ oxidoreductase (deaminating) | H2O + NAD + L-Glutamate <-> NADH + NH3 + 2-Oxoglutarate + H+ | cytosol | 1.4.1.2, 1.4.1.3, 1.4.1.4 | TCUR_RS19720 | -
L-Glutamate:NADP+ oxidoreductase (deaminating) | H2O + NADP + L-Glutamate <-> NADPH + NH3 + 2-Oxoglutarate + H+ | cytosol | 1.4.1.3, 1.4.1.4 | TCUR_RS01935 | -
L-Glutamate:NADP+ oxidoreductase (transaminating) | NADP + 2 L-Glutamate <-> NADPH + 2-Oxoglutarate + L-Glutamine + H+ | cytosol | 1.4.1.13 | TCUR_RS14135 and TCUR_RS14140 | -
L-Glutamine amidohydrolase | H2O + L-Glutamine -> NH3 + L-Glutamate | cytosol | 3.5.1.2, 3.5.1.38, 6.3.5.4 | TCUR_RS15310 | -
L-Glutamate:ammonia ligase (ADP-forming) | ATP + NH3 + L-Glutamate -> ADP + Phosphate + L-Glutamine + H+ | cytosol | 6.3.1.2 | TCUR_RS15285 and TCUR_RS15300 | -
L-Alanine:NAD+ oxidoreductase (deaminating) | H2O + NAD + L-Alanine <-> NADH + NH3 + Pyruvate + H+ | cytosol | 1.4.1.1 | TCUR_RS15425 | -
L-Citrulline:L-aspartate ligase (AMP-forming) | ATP + L-Aspartate + Citrulline <-> PPi + AMP + 2 H+ + L-Argininosuccinate | cytosol | 6.3.4.5 | TCUR_RS10670 | -
2-(Nomega-L-arginino)succinate arginine-lyase (fumarate-forming) | L-Argininosuccinate <-> L-Arginine + Fumarate | cytosol | 4.3.2.1 | TCUR_RS10675 and TCUR_RS18470 | -
L-Aspartate:ammonia ligase (AMP-forming) | ATP + NH3 + L-Aspartate -> PPi + AMP + 2 H+ + L-Asparagine | cytosol | 6.3.1.1, 6.3.5.4 | - | -